Mismatch repair - Francisella tularensis subsp. holarctica FSC200
KEGG pathway fti03430
Organism: Francisella tularensis subsp. holarctica FSC200 (Prokaryotes > Bacteria > other Gammaproteobacteria > Francisella)
Genes are placed on KEGG's reference pathway by orthology. The organism may not use every step.
Class: Genetic Information Processing > Replication and repair

Genes
* mutS (FTS_0291): DNA mismatch repair protein MutS [K03555]
* mutL (FTS_1536): DNA mismatch repair protein [K03572]
* uvrD (FTS_1615): DNA helicase II [K03657; EC 5.6.2.4]
* sbcB (FTS_0744): exodeoxyribonuclease I [K01141; EC 3.1.11.1]
* xseA (FTS_0754): exodeoxyribonuclease VII large subunit [K03601; EC 3.1.11.6]
* FTS_0755: hypothetical protein [K03602; EC 3.1.11.6]
* recJ (FTS_1544): single-stranded-DNA-specific exonuclease [K07462; EC 3.1.-.-]
* ssb (FTS_0013): single-strand DNA binding protein [K03111]
* dnaE (FTS_0473): DNA polymerase III alpha subunit [K02337; EC 2.7.7.7]
* dnaN (FTS_0001): DNA polymerase III, beta subunit [K02338; EC 2.7.7.7]
* dnaX (FTS_1855): DNA polymerase III, gamma/tau subunits [K02343; EC 2.7.7.7]
* holA (FTS_1847): DNA polymerase III, delta subunit [K02340; EC 2.7.7.7]
* holB (FTS_1564): DNA polymerase III, delta prime subunit [K02341; EC 2.7.7.7]
* dnaQ (FTS_0981): DNA polymerase III, epsilon subunit [K02342; EC 2.7.7.7]
* holC (FTS_0205): DNA polymerase III (chi subunit) protein [K02339; EC 2.7.7.7]
* ligA (FTS_0677): DNA ligase [K01972; EC 6.5.1.2]
